Lactobacillus rhamnosus strain 319_LRHA (Tjmoutinho/Lactobacillus): Reactions with no subsystem (part 1 of 2)
Organism: Lacticaseibacillus rhamnosus
298 reactions and 219 genes.

- H2O + N-Acyl-L-aspartate <-> L-Aspartate + Carboxylic acid in the cytosol. N-Acyl-L-aspartate amidohydrolase (EC 3.5.1.15), encoded by 47715__SBML_DOTiSBML_DOT__peg_._2624.
- H2O + gly-asp-L <-> Glycine + L-Aspartate in the cytosol. aminopeptidase (EC 3.4.13.18), encoded by 47715__SBML_DOTiSBML_DOT__peg_._2226 or (47715__SBML_DOTiSBML_DOT__peg_._1494 or 47715__SBML_DOTiSBML_DOT__peg_._223).
- H2O + Gly-Phe <-> Glycine + L-Phenylalanine in the cytosol. Gly-Phe aminopeptidase (EC 3.4.11.2), encoded by 47715__SBML_DOTiSBML_DOT__peg_._2226 or (47715__SBML_DOTiSBML_DOT__peg_._1494 or 47715__SBML_DOTiSBML_DOT__peg_._223).
- H2O + L-alanylglycine <-> Glycine + L-Alanine in the cytosol. aminopeptidase (EC 3.4.13.18), encoded by 47715__SBML_DOTiSBML_DOT__peg_._2226 or (47715__SBML_DOTiSBML_DOT__peg_._1494 or 47715__SBML_DOTiSBML_DOT__peg_._223).
- H2O + Gly-Tyr <-> Glycine + L-Tyrosine in the cytosol. Gly-Try aminopeptidase (EC 3.4.11.2), encoded by 47715__SBML_DOTiSBML_DOT__peg_._2226 or (47715__SBML_DOTiSBML_DOT__peg_._1494 or 47715__SBML_DOTiSBML_DOT__peg_._223).
- H2O + Gly-Gln <-> Glycine + L-Glutamine in the cytosol. aminopeptidase (EC 3.4.13.18), encoded by 47715__SBML_DOTiSBML_DOT__peg_._2226 or (47715__SBML_DOTiSBML_DOT__peg_._1494 or 47715__SBML_DOTiSBML_DOT__peg_._223).
- H2O + Gly-Cys <-> Glycine + L-Cysteine in the cytosol. Gly-Cys aminopeptidase (EC 3.4.11.2), encoded by 47715__SBML_DOTiSBML_DOT__peg_._2226 or (47715__SBML_DOTiSBML_DOT__peg_._1494 or 47715__SBML_DOTiSBML_DOT__peg_._223).
- H2O + gly-glu-L <-> L-Glutamate + Glycine in the cytosol. methionyl aminopeptidase, encoded by 47715__SBML_DOTiSBML_DOT__peg_._2226 or (47715__SBML_DOTiSBML_DOT__peg_._1494 or 47715__SBML_DOTiSBML_DOT__peg_._223).
- ATP + L-Glutamate + 10-Formyltetrahydrofolate -> ADP + Phosphate + H+ + 10-Formyl-THF-L-glutamate in the cytosol. 10-Formyltetrahydrofolate:L-glutamate ligase (ADP-forming) (EC 6.3.2.12, 6.3.2.17), encoded by 47715__SBML_DOTiSBML_DOT__peg_._1710 and 47715__SBML_DOTiSBML_DOT__peg_._1710.
- H2O + ala-L-glu-L <-> L-Glutamate + L-Alanine in the cytosol. methionyl aminopeptidase, encoded by 47715__SBML_DOTiSBML_DOT__peg_._2226 or (47715__SBML_DOTiSBML_DOT__peg_._1494 or 47715__SBML_DOTiSBML_DOT__peg_._223).
- 2-Oxoglutarate + 4-Hydroxy-L-glutamate <-> L-Glutamate + 4-Hydroxy-2-oxoglutarate in the cytosol. 4-Hydroxy-L-glutamate:2-oxoglutarate aminotransferase (EC 2.6.1.23), encoded by 47715__SBML_DOTiSBML_DOT__peg_._224 or 47715__SBML_DOTiSBML_DOT__peg_._2397.
- ATP + L-Glutamate + H+ <-> ADP + L-Glutamyl 1-phosphate in the cytosol. ATP:L-glutamate 1-phosphotransferase (EC 2.7.2.13), encoded by 47715__SBML_DOTiSBML_DOT__peg_._2087.
- 41.2914 ATP + 0.00793966 NAD + 0.00793966 NADP + 0.00793966 CoA + 0.00793966 FAD + 0.00793966 Pyridoxal phosphate + 0.00793966 S-Adenosyl-L-methionine + 0.261005 L-Glutamate + 0.00793966 Heme + 0.00793966 Mn2+ + 0.409331 Glycine + 0.00793966 Zn2+ + 0.267561 L-Alanine + 0.0424026 GTP + 0.323695 L-Lysine + 0.148326 L-Aspartate + 0.00793966 GSH + 0.00793966 Sulfate + 0.193398 L-Arginine + 0.0261242 CTP + 0.261005 L-Glutamine + 0.216753 L-Serine + 0.00793966 TPP + 0.00793966 Cu2+ + 0.113498 L-Methionine + 0.0282247 UTP + 0.00793966 Ca2+ + 0.0544956 L-Tryptophan + 0.176189 L-Phenylalanine + 41.257 H+ + 0.11104 L-Tyrosine + 0.056954 L-Cysteine + 0.00793966 Tetrahydrofolate + 0.00793966 Cl- + 0.34746 L-Leucine + 0.0143267 dATP + 0.00793966 Putrescine + 0.0819482 L-Histidine + 0.161028 L-Proline + 0.148326 L-Asparagine + 0.00793966 Co2+ + 0.307716 L-Valine + 0.186842 L-Threonine + 0.00793966 Calomide + 0.00793966 10-Formyltetrahydrofolate + 0.00793966 K+ + 0.00793966 Riboflavin + 0.0125476 dGTP + 0.00793966 Mg + 0.00793966 Spermidine + 0.270429 L-Isoleucine + 0.00793966 5-Methyltetrahydrofolate + 0.0125476 dCTP + 0.0143267 TTP + 0.00793966 Siroheme + 0.00180606 Bactoprenyl diphosphate + 0.00793966 Fe2+ + 0.00793966 fe3 + 0.00180606 tcam + 0.00793966 ACP + 0.00793966 2-Demethylmenaquinone 8 + 0.00793966 Menaquinone 8 + 0.00858713 phosphatidylethanolamine dioctadecanoyl + 0.00858713 Phosphatidylglycerol dioctadecanoyl + 0.00793966 Ubiquinone-8 + 0.00180606 Peptidoglycan polymer (n subunits) + 0.00180606 glycerol teichoic acid (n=45), linked, unsubstituted + 0.00180606 glycerol teichoic acid (n=45), linked, D-ala substituted + 0.00180606 glycerol teichoic acid (n=45), linked, glucose substituted + 0.00858713 Diisoheptadecanoylphosphatidylethanolamine + 0.00858713 Dianteisoheptadecanoylphosphatidylethanolamine + 0.00858713 Diisoheptadecanoylphosphatidylglycerol + 0.00858713 Dianteisoheptadecanoylphosphatidylglycerol + 0.00180606 Stearoyllipoteichoic acid (n=24), linked, unsubstituted + 0.00180606 Isoheptadecanoyllipoteichoic acid (n=24), linked, unsubstituted + 0.00180606 Anteisoheptadecanoyllipoteichoic acid (n=24), linked, unsubstituted + 0.00180606 Stearoyllipoteichoic acid (n=24), linked, glucose substituted + 0.00180606 Isoheptadecanoyllipoteichoic acid (n=24), linked, glucose substituted + 0.00180606 Anteisoheptadecanoyllipoteichoic acid (n=24), linked, glucose substituted + 0.00180606 Stearoyllipoteichoic acid (n=24), linked, N-acetyl-D-glucosamine + 0.00180606 Isoheptadecanoyllipoteichoic acid (n=24), linked, N-acetyl-D-glucosamine + 0.00180606 Anteisoheptadecanoyllipoteichoic acid (n=24), linked, N-acetyl-D-glucosamine + 0.00180606 Stearoyllipoteichoic acid (n=24), linked, D-alanine substituted + 0.00180606 Isoheptadecanoyllipoteichoic acid (n=24), linked, D-alanine substituted + 0.00180606 Anteisoheptadecanoyllipoteichoic acid (n=24), linked, D-alanine substituted + 0.00858713 Stearoylcardiolipin (B. subtilis) + 0.00858713 Isoheptadecanoylcardiolipin (B. subtilis) + 0.00858713 Anteisoheptadecanoylcardiolipin (B. subtilis) + Protein biosynthesis + DNA replication + RNA transcription -> 45.354 H2O + 41.257 ADP + 41.2491 Phosphate + 0.184895 PPi + 0.00793966 Dimethylbenzimidazole + 0.00793966 Cobinamide + Biomass + 0.00793966 apo-ACP + 0.00722423 Peptidoglycan polymer (n-1 subunits) in the cytosol. GramPositiveBiomass auto biomass, no gene assigned.
- Undecaprenyl-diphospho-N-acetylmuramoyl--N-acetylglucosamine-L-ala-D-glu-meso-2-6-diaminopimeloyl-D-ala-D-ala + Peptidoglycan polymer (n-1 subunits) <-> Bactoprenyl diphosphate + Peptidoglycan polymer (n subunits) in the cytosol. Peptidoglycan subunit synthesis, encoded by 47715__SBML_DOTiSBML_DOT__peg_._1595 or 47715__SBML_DOTiSBML_DOT__peg_._2392 or 47715__SBML_DOTiSBML_DOT__peg_._38.
- Prenol-45n teichoic acid-alanine substituted + Peptidoglycan polymer (n-1 subunits) -> H+ + Undecaprenylphosphate + glycerol teichoic acid (n=45), linked, D-ala substituted in the cytosol. Teichoic acid (D-alanine substituted) export (EC 3.6.3.40), no gene assigned.
- Prenol-45n teichoic acid-glucose substituted + Peptidoglycan polymer (n-1 subunits) -> H+ + Undecaprenylphosphate + glycerol teichoic acid (n=45), linked, glucose substituted in the cytosol. Teichoic acid (glucose substituted) export (EC 3.6.3.40), no gene assigned.
- Prenol-45n teichoic acid + Peptidoglycan polymer (n-1 subunits) -> H+ + Undecaprenylphosphate + glycerol teichoic acid (n=45), linked, unsubstituted in the cytosol. Teichoic acid (unsubstituted) export (EC 3.6.3.40), no gene assigned.
- H2O + ala-L-Thr-L <-> L-Alanine + L-Threonine in the cytosol. methionyl aminopeptidase, encoded by 47715__SBML_DOTiSBML_DOT__peg_._2226 or (47715__SBML_DOTiSBML_DOT__peg_._1494 or 47715__SBML_DOTiSBML_DOT__peg_._223).
- H2O + Ala-Gln <-> L-Alanine + L-Glutamine in the cytosol. aminopeptidase (EC 3.4.13.18), encoded by 47715__SBML_DOTiSBML_DOT__peg_._2226 or (47715__SBML_DOTiSBML_DOT__peg_._1494 or 47715__SBML_DOTiSBML_DOT__peg_._223).
- H2O + ala-L-asp-L <-> L-Alanine + L-Aspartate in the cytosol. aminopeptidase (EC 3.4.13.18), encoded by 47715__SBML_DOTiSBML_DOT__peg_._2226 or (47715__SBML_DOTiSBML_DOT__peg_._1494 or 47715__SBML_DOTiSBML_DOT__peg_._223).
- H2O + Ala-His <-> L-Alanine + L-Histidine in the cytosol. aminopeptidase (EC 3.4.13.18), encoded by 47715__SBML_DOTiSBML_DOT__peg_._2226 or (47715__SBML_DOTiSBML_DOT__peg_._1494 or 47715__SBML_DOTiSBML_DOT__peg_._223).
- H2O + H+ + met-L-ala-L <-> L-Alanine + L-Methionine in the cytosol. methionyl aminopeptidase, encoded by 47715__SBML_DOTiSBML_DOT__peg_._2226 or (47715__SBML_DOTiSBML_DOT__peg_._1494 or 47715__SBML_DOTiSBML_DOT__peg_._223).
- H2O + Gly-Met <-> Glycine + L-Methionine in the cytosol. aminopeptidase (EC 3.4.13.18), encoded by 47715__SBML_DOTiSBML_DOT__peg_._2226 or (47715__SBML_DOTiSBML_DOT__peg_._1494 or 47715__SBML_DOTiSBML_DOT__peg_._223).
- H2O + Gly-Leu <-> Glycine + L-Leucine in the cytosol. Gly-Leu aminopeptidase (EC 3.4.11.2), encoded by 47715__SBML_DOTiSBML_DOT__peg_._2226 or (47715__SBML_DOTiSBML_DOT__peg_._1494 or 47715__SBML_DOTiSBML_DOT__peg_._223).
- H2O + Glycodeoxycholate <-> Glycine + Deoxycholate in the cytosol. Glycodeoxycholate amidohydrolase (EC 3.5.1.24), encoded by 47715__SBML_DOTiSBML_DOT__peg_._2202.
- H2O + gly-asn-L <-> Glycine + L-Asparagine in the cytosol. methionyl aminopeptidase, encoded by 47715__SBML_DOTiSBML_DOT__peg_._2226 or (47715__SBML_DOTiSBML_DOT__peg_._1494 or 47715__SBML_DOTiSBML_DOT__peg_._223).
- H2O + Taurodeoxycholate <-> Taurine + Deoxycholate in the cytosol. Taurodeoxycholate amidohydrolase (EC 3.5.1.24), encoded by 47715__SBML_DOTiSBML_DOT__peg_._2202.
- H2O + H+ + N(alpha)-Benzyloxycarbonyl-L-leucine <-> CO2 + L-Leucine + Phenylcarbinol in the cytosol. N(alpha)-Benzyloxycarbonyl-L-leucine urethanehydrolase (EC 3.5.1.64), encoded by 47715__SBML_DOTiSBML_DOT__peg_._2458.
- H2O + 2 NAD + L-Histidinol <-> 2 NADH + 3 H+ + L-Histidine in the cytosol. L-Histidinol:NAD+ oxidoreductase (EC 1.1.1.23), encoded by 47715__SBML_DOTiSBML_DOT__peg_._2350.
- ATP + L-Tyrosine + L-Cysteine + 1-deoxy-D-xylulose5-phosphate -> H2O + CO2 + PPi + AMP + L-Alanine + 2 H+ + 4-Methyl-5--2-phosphoethyl-thiazole + 4-Hydroxy-benzylalcohol in the cytosol. thiazole phosphate synthesis, encoded by 47715__SBML_DOTiSBML_DOT__peg_._1671.
- H2O + O-Acylcarnitine <-> Carboxylic acid + H+ + Carnitine in the cytosol. O-Acylcarnitine acylhydrolase (EC 3.1.1.28), encoded by 47715__SBML_DOTiSBML_DOT__peg_._1149.
- H2O + Acyl-CoA <-> CoA + Carboxylic acid + 2 H+ in the cytosol. Acyl-CoA hydrolase (EC 3.1.2.18, 3.1.2.19, 3.1.2.20), encoded by 47715__SBML_DOTiSBML_DOT__peg_._306.
- 24 UDP-glucose + Palmitoyllipoteichoic acid (n=24), linked, unsubstituted <-> 24 UDP + Palmitoyllipoteichoic acid (n=24), linked, glucose substituted in the cytosol. palmitoyl-lipoteichoic acid synthesis (n=24), linked, glucose substituted (EC 2.4.1.52), encoded by 47715__SBML_DOTiSBML_DOT__peg_._226 or 47715__SBML_DOTiSBML_DOT__peg_._227 or 47715__SBML_DOTiSBML_DOT__peg_._991 or 47715__SBML_DOTiSBML_DOT__peg_._992.
- ATP + CoA + fa6 -> PPi + AMP + fa6coa in the cytosol. FACOAL160(ISO) (EC 6.2.1.3), encoded by 47715__SBML_DOTiSBML_DOT__peg_._2816.
- CoA + 2 H+ + 14-methyl-pentadecanoyl-ACP <-> fa6coa + ACP in the cytosol. 14-methyl-pentadecanoyl-ACP:[acyl-carrier-protein] transferase (EC 2.3.1.0), encoded by 47715__SBML_DOTiSBML_DOT__peg_._1070.
- CoA + Myristoyl-ACP <-> Myristoyl-CoA + ACP in the cytosol. [Acyl-carrier-protein] acetyltransferase, encoded by 47715__SBML_DOTiSBML_DOT__peg_._1070.
- CoA + H+ + Octodecanoyl-ACP <-> strcoa + ACP in the cytosol. stearyl-ACP:[acyl-carrier-protein] transferase (EC 2.3.1.3), encoded by 47715__SBML_DOTiSBML_DOT__peg_._1070.
- CoA + 2 H+ + 13-methyl-tetra-decanoyl-ACP <-> fa3coa + ACP in the cytosol. 13-methyl-tetra-decanoyl-ACP:[acyl-carrier-protein] transferase (EC 2.3.1.0), encoded by 47715__SBML_DOTiSBML_DOT__peg_._1070.
- 2-Methylbutyryl-CoA + ACP <-> CoA + H+ + 2-methylbutyryl-ACP in the cytosol. 2-methylbutanoyl-CoA:[acyl-carrier-protein] transferase (EC 2.3.1.0), encoded by 47715__SBML_DOTiSBML_DOT__peg_._1070.
- Malonyl-acyl-carrierprotein- + 2-methylbutyryl-ACP -> CO2 + ACP + 4-methyl-3-oxo-hexanoyl-ACP in the cytosol. 4-methyl-3-oxo-hexanoyl-ACP:malonyl-[acyl-carrier-protein] C-acyltransferase (decarboxylating) (EC 2.3.1.0), encoded by 47715__SBML_DOTiSBML_DOT__peg_._1067 and 47715__SBML_DOTiSBML_DOT__peg_._1072.
- Isobutyryl-CoA + ACP <-> CoA + H+ + isobutyryl-ACP in the cytosol. 2-methylpropionyl-CoA:[acyl-carrier-protein] transferase (EC 2.3.1.0), encoded by 47715__SBML_DOTiSBML_DOT__peg_._1070.
- Malonyl-acyl-carrierprotein- + isobutyryl-ACP -> CO2 + ACP + 4-methyl-3-oxo-pentanoyl-ACP in the cytosol. 2-methylpropionyl-ACP:malonyl-[acyl-carrier-protein] C-acyltransferase (decarboxylating) (EC 2.3.1.0), encoded by 47715__SBML_DOTiSBML_DOT__peg_._1067 and 47715__SBML_DOTiSBML_DOT__peg_._1072.
- CoA + 2 H+ + 14-methyl-hexa-decanoyl-ACP <-> fa12coa + ACP in the cytosol. 14-methyl-hexa-decanoyl-ACP:[acyl-carrier-protein] transferase (EC 2.3.1.0), encoded by 47715__SBML_DOTiSBML_DOT__peg_._1070.
- Glycerol-3-phosphate + fa12coa -> CoA + 1-anteisoheptadecanoyl-sn-glycerol 3-phosphate in the cytosol. anteisoheptadecanoyl-glycerol-3-phosphate O-acyltransferase (EC 2.3.1.15), no gene assigned.
- fa12coa + 1-anteisoheptadecanoyl-sn-glycerol 3-phosphate -> CoA + H+ + 1,2-dianteisoheptadecanoyl-sn-glycerol 3-phosphate in the cytosol. anteisoheptadecanoyl-1-acylglycerol-3-phosphate O-acyltransferase (EC 2.3.1.51), no gene assigned.
- ATP + 1,2-Dianteisoheptadecanoyl-sn-glycerol <-> ADP + 1,2-dianteisoheptadecanoyl-sn-glycerol 3-phosphate in the cytosol. anteisoheptadecanoyl-Diacylglycerol kinase (EC 2.7.1.107), encoded by 47715__SBML_DOTiSBML_DOT__peg_._2428.
- CTP + 1,2-dianteisoheptadecanoyl-sn-glycerol 3-phosphate <-> PPi + H+ + CDP-1,2-dianteisoheptadecanoylglycerol in the cytosol. anteisoheptadecanoyl-phosphatidate cytidylyltransferase (EC 2.7.7.41), encoded by 47715__SBML_DOTiSBML_DOT__peg_._2484.
- Glycerol-3-phosphate + CDP-1,2-dianteisoheptadecanoylglycerol <-> CMP + Dianteisoheptadecanoylphosphatidylglycerophosphate in the cytosol. anteisoheptadecanoyl-CDPdiacylglycerol:sn-glycerol-3-phosphate 3-phosphatidyltransferase (EC 2.7.8.5), encoded by 47715__SBML_DOTiSBML_DOT__peg_._1164.
- H2O + Dianteisoheptadecanoylphosphatidylglycerophosphate -> Phosphate + H+ + Dianteisoheptadecanoylphosphatidylglycerol in the cytosol. anteisoheptadecanoyl-Phosphatidylglycerophosphate phosphohydrolase (EC 3.1.3.27), no gene assigned.
- 2 Dianteisoheptadecanoylphosphatidylglycerol -> Glycerol + Anteisoheptadecanoylcardiolipin (B. subtilis) in the cytosol. anteisoheptadecanoyl-cardiolipin synthase, no gene assigned.
- H2O + Glycerophosphoglycerol <-> H+ + Glycerol-3-phosphate + Glycerol in the cytosol. Glycerophosphodiester phosphodiesterase (Glycerophosphoglycerol) (EC 3.1.4.46), encoded by 47715__SBML_DOTiSBML_DOT__peg_._1603 or 47715__SBML_DOTiSBML_DOT__peg_._2622 or 47715__SBML_DOTiSBML_DOT__peg_._34.
- Glycerol-3-phosphate + CDP-1,2-diisopentadecanoylglycerol <-> CMP + Diisopentadecanoylphosphatidylglycerophosphate in the cytosol. isopentadecanoyl-CDPdiacylglycerol:sn-glycerol-3-phosphate 3-phosphatidyltransferase (EC 2.7.8.5), encoded by 47715__SBML_DOTiSBML_DOT__peg_._1164.
- Glycerol-3-phosphate + CDP-1,2-dianteisopentadecanoylglycerol <-> CMP + Dianteisopentadecanoylphosphatidylglycerophosphate in the cytosol. anteisopentadecanoyl-CDPdiacylglycerol:sn-glycerol-3-phosphate 3-phosphatidyltransferase (EC 2.7.8.5), encoded by 47715__SBML_DOTiSBML_DOT__peg_._1164.
- Glycerol-3-phosphate + CDP-1,2-dihexadecanoylglycerol <-> CMP + Phosphatidylglycerophosphate dihexadecanoyl in the cytosol. Phosphatidylglycerol synthase (n-C16:0) (EC 2.7.8.5), encoded by 47715__SBML_DOTiSBML_DOT__peg_._1164.
- Glycerol-3-phosphate + CDP-1,2-dioctadec-11-enoylglycerol <-> CMP + Phosphatidylglycerophosphate dioctadec-11-enoyl in the cytosol. Phosphatidylglycerol synthase (n-C18:1) (EC 2.7.8.5), encoded by 47715__SBML_DOTiSBML_DOT__peg_._1164.
- Glycerol-3-phosphate + CDP-1,2-diisohexadecanoylglycerol <-> CMP + Diisohexadecanoylphosphatidylglycerophosphate in the cytosol. isohexadecanoyl-CDPdiacylglycerol:sn-glycerol-3-phosphate 3-phosphatidyltransferase (EC 2.7.8.5), encoded by 47715__SBML_DOTiSBML_DOT__peg_._1164.
- Glycerol-3-phosphate + Menaquinone 8 -> Glycerone-phosphate + Menaquinol 8 in the cytosol. glycerol-3-phosphate dehydrogenase (menaquinone-8) (EC 1.1.99.5), encoded by 47715__SBML_DOTiSBML_DOT__peg_._1314.
- Glycerol-3-phosphate + CDP-1,2-dioctadecanoylglycerol <-> CMP + Phosphatidylglycerophosphate dioctadecanoyl in the cytosol. Phosphatidylglycerol synthase (n-C18:0) (EC 2.7.8.5), encoded by 47715__SBML_DOTiSBML_DOT__peg_._1164.
- Glycerol-3-phosphate + CDP-1,2-ditetradec-7-enoylglycerol <-> CMP + Phosphatidylglycerophosphate ditetradec-7-enoyl in the cytosol. Phosphatidylglycerol synthase (n-C14:1) (EC 2.7.8.5), encoded by 47715__SBML_DOTiSBML_DOT__peg_._1164.
- Glycerol-3-phosphate + CDP-1,2-ditetradecanoylglycerol <-> CMP + Phosphatidylglycerophosphate ditetradecanoyl in the cytosol. Phosphatidylglycerol synthase (n-C14:0) (EC 2.7.8.5), encoded by 47715__SBML_DOTiSBML_DOT__peg_._1164.
- Glycerol-3-phosphate + CDP-1,2-diisoheptadecanoylglycerol <-> CMP + Diisoheptadecanoylphosphatidylglycerophosphate in the cytosol. isoheptadecanoyl-CDPdiacylglycerol:sn-glycerol-3-phosphate 3-phosphatidyltransferase (EC 2.7.8.5), encoded by 47715__SBML_DOTiSBML_DOT__peg_._1164.
- H2O + Diisoheptadecanoylphosphatidylglycerophosphate -> Phosphate + H+ + Diisoheptadecanoylphosphatidylglycerol in the cytosol. isoheptadecanoyl-Phosphatidylglycerophosphate phosphohydrolase (EC 3.1.3.27), no gene assigned.
- 2 Diisoheptadecanoylphosphatidylglycerol -> Glycerol + Isoheptadecanoylcardiolipin (B. subtilis) in the cytosol. isoheptadecanoyl-cardiolipin synthase, no gene assigned.
- Glycerol-3-phosphate + CDP-1,2-diisotetradecanoylglycerol <-> CMP + Diisotetradecanoylphosphatidylglycerophosphate in the cytosol. isotetradecanoyl-CDPdiacylglycerol:sn-glycerol-3-phosphate 3-phosphatidyltransferase (EC 2.7.8.5), encoded by 47715__SBML_DOTiSBML_DOT__peg_._1164.
- Glycerol-3-phosphate + CDP-1,2-didodecanoylglycerol <-> CMP + Phosphatidylglycerophosphate didodecanoyl in the cytosol. Phosphatidylglycerol synthase (n-C12:0) (EC 2.7.8.5), encoded by 47715__SBML_DOTiSBML_DOT__peg_._1164.
- Glycerol-3-phosphate + CDP-1,2-dihexadec-9-enoylglycerol <-> CMP + Phosphatidylglycerophosphate dihexadec-9-enoyl in the cytosol. Phosphatidylglycerol synthase (n-C16:1) (EC 2.7.8.5), encoded by 47715__SBML_DOTiSBML_DOT__peg_._1164.
- 2 H+ + Glycerol-3-phosphate + ocdca -> H2O + 2-octadecanoyl-sn-glycerol 3-phosphate in the cytosol. Lysophospholipase L2 (2-acylglycerophosphotidate, n-C18:0) (EC 3.1.1.5), no gene assigned.
- H+ + ocdca + 2-octadecanoyl-sn-glycerol 3-phosphate -> H2O + 1,2-dioctadecanoyl-sn-glycerol 3-phosphate in the cytosol. Phospholipase A1 (phosphatidate, n-C18:0) (periplasm) (EC 3.1.1.32), no gene assigned.
- CTP + 1,2-dioctadecanoyl-sn-glycerol 3-phosphate <-> PPi + H+ + CDP-1,2-dioctadecanoylglycerol in the cytosol. CDP-diacylglycerol synthetase (n-C18:0) (EC 2.7.7.41), encoded by 47715__SBML_DOTiSBML_DOT__peg_._2484.
- ATP + 1,2-Diacyl-sn-glycerol dioctadecanoyl <-> ADP + 1,2-dioctadecanoyl-sn-glycerol 3-phosphate in the cytosol. diacylglycerol kinase (n-C18:0) (EC 2.7.1.107), encoded by 47715__SBML_DOTiSBML_DOT__peg_._2428.
- Glycerol-3-phosphate + fa11coa -> CoA + 1-isoheptadecanoyl-sn-glycerol 3-phosphate in the cytosol. isoheptadecanoyl-glycerol-3-phosphate O-acyltransferase (EC 2.3.1.15), no gene assigned.
- fa11coa + 1-isoheptadecanoyl-sn-glycerol 3-phosphate -> CoA + H+ + 1,2-diisoheptadecanoyl-sn-glycerol 3-phosphate in the cytosol. isoheptadecanoyl-1-acylglycerol-3-phosphate O-acyltransferase (EC 2.3.1.51), no gene assigned.
- ATP + 1,2-Diisoheptadecanoyl-sn-glycerol <-> ADP + 1,2-diisoheptadecanoyl-sn-glycerol 3-phosphate in the cytosol. isoheptadecanoyl-Diacylglycerol kinase (EC 2.7.1.107), encoded by 47715__SBML_DOTiSBML_DOT__peg_._2428.
- CTP + 1,2-diisoheptadecanoyl-sn-glycerol 3-phosphate <-> PPi + H+ + CDP-1,2-diisoheptadecanoylglycerol in the cytosol. isoheptadecanoyl-phosphatidate cytidylyltransferase (EC 2.7.7.41), encoded by 47715__SBML_DOTiSBML_DOT__peg_._2484.
- L-Serine + CDP-1,2-diisoheptadecanoylglycerol -> CMP + 2 H+ + Diisoheptadecanoylphosphatidylserine in the cytosol. isoheptadecanoyl-CDPdiacylglycerol-serine O-phosphatidyltransferase (EC 2.7.8.8), no gene assigned.
- 2 H+ + Diisoheptadecanoylphosphatidylserine -> CO2 + Diisoheptadecanoylphosphatidylethanolamine in the cytosol. isoheptadecanoyl-phosphatidylserine decarboxylase (EC 4.1.1.65), no gene assigned.
- L-Serine + CDP-1,2-dianteisoheptadecanoylglycerol -> CMP + 2 H+ + Dianteisoheptadecanoylphosphatidylserine in the cytosol. anteisoheptadecanoyl-CDPdiacylglycerol-serine O-phosphatidyltransferase (EC 2.7.8.8), no gene assigned.
- 2 H+ + Dianteisoheptadecanoylphosphatidylserine -> CO2 + Dianteisoheptadecanoylphosphatidylethanolamine in the cytosol. anteisoheptadecanoyl-phosphatidylserine decarboxylase (EC 4.1.1.65), no gene assigned.
- CoA + 2 H+ + 12-methyl-tetra-decanoyl-ACP <-> fa4coa + ACP in the cytosol. 12-methyl-tetra-decanoyl-ACP:[acyl-carrier-protein] transferase (EC 2.3.1.0), encoded by 47715__SBML_DOTiSBML_DOT__peg_._1070.
- CoA + 2 H+ + 12-methyl-tridecanoyl-ACP <-> fa1coa + ACP in the cytosol. 12-methyl-tridecanoyl-ACP:[acyl-carrier-protein] transferase (EC 2.3.1.0), encoded by 47715__SBML_DOTiSBML_DOT__peg_._1070.
- CoA + 2 H+ + 15-methyl-hexa-decanoyl-ACP <-> fa11coa + ACP in the cytosol. 15-methyl-hexa-decanoyl-ACP:[acyl-carrier-protein] transferase (EC 2.3.1.0), encoded by 47715__SBML_DOTiSBML_DOT__peg_._1070.
- Isovaleryl-CoA + ACP <-> CoA + H+ + isovaleryl-ACP in the cytosol. 3-methylbutanoyl-CoA:[acyl-carrier-protein] transferase (EC 2.3.1.0), encoded by 47715__SBML_DOTiSBML_DOT__peg_._1070.
- Malonyl-acyl-carrierprotein- + isovaleryl-ACP -> CO2 + ACP + 5-methyl-3-oxo-hexanoyl-ACP in the cytosol. 3-methylbutanoyl-ACP:malonyl-[acyl-carrier-protein] C-acyltransferase (decarboxylating) (EC 2.3.1.0), encoded by 47715__SBML_DOTiSBML_DOT__peg_._1067 and 47715__SBML_DOTiSBML_DOT__peg_._1072.
- NADPH + H+ + 5-methyl-3-oxo-hexanoyl-ACP -> NADP + 5-methyl-3-hydroxy-hexanoyl-ACP in the cytosol. 5-methyl-3-oxo-hexanoyl-ACP:NADP+ oxidoreductase (EC 1.1.1.0), no gene assigned.
- 5-methyl-3-hydroxy-hexanoyl-ACP -> H2O + 5-methyl-trans-hex-2-enoyl-ACP in the cytosol. 5-methyl-3-hydroxy-hexanoyl-ACP hydro-lyase (EC 4.2.1.0), no gene assigned.
- NADPH + H+ + 5-methyl-trans-hex-2-enoyl-ACP -> NADP + 5-methyl-hexanoyl-ACP in the cytosol. 5-methyl-trans-hex-2-enoyl-ACP:NADP+ oxidoreductase (A-specific) (EC 1.3.1.0), no gene assigned.
- Malonyl-acyl-carrierprotein- + 5-methyl-hexanoyl-ACP -> CO2 + ACP + 7-methyl-3-oxo-octanoyl-ACP in the cytosol. 5-methyl-hexanoyl-ACP:malonyl-[acyl-carrier-protein] C-acyltransferase (decarboxylating) (EC 2.3.1.0), encoded by 47715__SBML_DOTiSBML_DOT__peg_._1067 and 47715__SBML_DOTiSBML_DOT__peg_._1072.
- NADPH + H+ + 7-methyl-3-oxo-octanoyl-ACP -> NADP + 7-methyl-3-hydroxy-octanoyl-ACP in the cytosol. 7-methyl-3-oxo-octanoyl-ACP:NADP+ oxidoreductase (EC 1.1.1.0), no gene assigned.
- 7-methyl-3-hydroxy-octanoyl-ACP -> H2O + 7-methyl-trans-oct-2-enoyl-ACP in the cytosol. 7-methyl-3-hydroxy-octanoyl-ACP hydro-lyase (EC 4.2.1.0), no gene assigned.
- NADH + H+ + 7-methyl-trans-oct-2-enoyl-ACP -> NAD + 7-methyl-octanoyl-ACP in the cytosol. 7-methyl-trans-oct-2-enoyl-ACP:NAD+ oxidoreductase (A-specific) (EC 1.3.1.0), no gene assigned.
- Malonyl-acyl-carrierprotein- + 7-methyl-octanoyl-ACP -> CO2 + ACP + 9-methyl-3-oxo-decanoyl-ACP in the cytosol. 7-methyl-octanoyl-ACP:malonyl-[acyl-carrier-protein] C-acyltransferase (decarboxylating) (EC 2.3.1.0), encoded by 47715__SBML_DOTiSBML_DOT__peg_._1067 and 47715__SBML_DOTiSBML_DOT__peg_._1072.
- NADPH + H+ + 9-methyl-3-oxo-decanoyl-ACP -> NADP + 9-methyl-3-hydroxy-decanoyl-ACP in the cytosol. 9-methyl-3-oxo-decanoyl-ACP:NADP+ oxidoreductase (EC 1.1.1.0), no gene assigned.
- 9-methyl-3-hydroxy-decanoyl-ACP -> H2O + 9-methyl-trans-dec-2-enoyl-ACP in the cytosol. 9-methyl-3-hydroxy-decanoyl-ACP hydro-lyase (EC 4.2.1.0), no gene assigned.
- NADH + H+ + 9-methyl-trans-dec-2-enoyl-ACP -> NAD + 9-methyl-decanoyl-ACP in the cytosol. 9-methyl-trans-dec-2-enoyl-ACP:NAD+ oxidoreductase (A-specific) (EC 1.3.1.0), no gene assigned.
- Malonyl-acyl-carrierprotein- + 9-methyl-decanoyl-ACP -> CO2 + ACP + 11-methyl-3-oxo-dodecanoyl-ACP in the cytosol. 9-methyl-decanoyl-ACP:malonyl-[acyl-carrier-protein] C-acyltransferase (decarboxylating) (EC 2.3.1.0), encoded by 47715__SBML_DOTiSBML_DOT__peg_._1067 and 47715__SBML_DOTiSBML_DOT__peg_._1072.
- NADPH + H+ + 11-methyl-3-oxo-dodecanoyl-ACP -> NADP + 11-methyl-3-hydroxy-dodecanoyl-ACP in the cytosol. 11-methyl-3-oxo-dodecanoyl-ACP:NADP+ oxidoreductase (EC 1.1.1.0), no gene assigned.
- 11-methyl-3-hydroxy-dodecanoyl-ACP -> H2O + 11-methyl-trans-dodec-2-enoyl-ACP in the cytosol. 11-methyl-3-hydroxy-dodecanoyl-ACP hydro-lyase (EC 4.2.1.0), no gene assigned.
- NADPH + H+ + 11-methyl-trans-dodec-2-enoyl-ACP -> NADP + 11-methyl-dodecanoyl-ACP in the cytosol. 11-methyl-trans-dodec-2-enoyl-ACP:NADP+ oxidoreductase (A-specific) (EC 1.3.1.0), no gene assigned.
- Malonyl-acyl-carrierprotein- + 11-methyl-dodecanoyl-ACP -> CO2 + ACP + 13-methyl-3-oxo-tetra-decanoyl-ACP in the cytosol. 11-methyl-dodecanoyl-ACP:malonyl-[acyl-carrier-protein] C-acyltransferase (decarboxylating) (EC 2.3.1.0), encoded by 47715__SBML_DOTiSBML_DOT__peg_._1067 and 47715__SBML_DOTiSBML_DOT__peg_._1072.
- NADPH + H+ + 13-methyl-3-oxo-tetra-decanoyl-ACP -> NADP + 13-methyl-3-hydroxy-tetra-decanoyl-ACP in the cytosol. 13-methyl-3-oxo-tetra-decanoyl-ACP:NADP+ oxidoreductase (EC 1.1.1.0), no gene assigned.
- 13-methyl-3-hydroxy-tetra-decanoyl-ACP -> H2O + 13-methyl-trans-tetra-dec-2-enoyl-ACP in the cytosol. 13-methyl-3-hydroxy-tetra-decanoyl-ACP hydro-lyase (EC 4.2.1.0), no gene assigned.
- NADPH + H+ + 13-methyl-trans-tetra-dec-2-enoyl-ACP -> NADP + 13-methyl-tetra-decanoyl-ACP in the cytosol. 13-methyl-trans-tetra-dec-2-enoyl-ACP:NADP+ oxidoreductase (A-specific) (EC 1.3.1.0), no gene assigned.
- Malonyl-acyl-carrierprotein- + 13-methyl-tetra-decanoyl-ACP -> CO2 + ACP + 15-methyl-3-oxo-hexa-decanoyl-ACP in the cytosol. 13-methyl-tetra-decanoyl-ACP:malonyl-[acyl-carrier-protein] C-acyltransferase (decarboxylating) (EC 2.3.1.0), encoded by 47715__SBML_DOTiSBML_DOT__peg_._1067 and 47715__SBML_DOTiSBML_DOT__peg_._1072.
- NADPH + H+ + 15-methyl-3-oxo-hexa-decanoyl-ACP -> NADP + 15-methyl-3-hydroxy-hexa-decanoyl-ACP in the cytosol. 15-methyl-3-oxo-hexa-decanoyl-ACP:NADP+ oxidoreductase (EC 1.1.1.0), no gene assigned.
- 15-methyl-3-hydroxy-hexa-decanoyl-ACP -> H2O + 15-methyl-trans-hexa-dec-2-enoyl-ACP in the cytosol. 15-methyl-3-hydroxy-hexa-decanoyl-ACP hydro-lyase (EC 4.2.1.0), no gene assigned.
- NADPH + H+ + 15-methyl-trans-hexa-dec-2-enoyl-ACP -> NADP + 15-methyl-hexa-decanoyl-ACP in the cytosol. 15-methyl-trans-hexa-dec-2-enoyl-ACP:NADP+ oxidoreductase (A-specific) (EC 1.3.1.0), no gene assigned.
- NADPH + H+ + 4-methyl-3-oxo-hexanoyl-ACP -> NADP + 4-methyl-3-hydroxy-hexanoyl-ACP in the cytosol. 4-methyl-3-oxo-hexanoyl-ACP:NADP+ oxidoreductase (EC 1.1.1.0), no gene assigned.
- 4-methyl-3-hydroxy-hexanoyl-ACP -> H2O + 4-methyl-trans-hex-2-enoyl-ACP in the cytosol. 4-methyl-3-hydroxy-hexanoyl-ACP hydro-lyase (EC 4.2.1.0), no gene assigned.
- NADPH + H+ + 4-methyl-trans-hex-2-enoyl-ACP -> NADP + 4-methyl-hexanoyl-ACP in the cytosol. 4-methyl-trans-hex-2-enoyl-ACP:NADP+ oxidoreductase (A-specific) (EC 1.3.1.0), no gene assigned.
- Malonyl-acyl-carrierprotein- + 4-methyl-hexanoyl-ACP -> CO2 + ACP + 6-methyl-3-oxo-octanoyl-ACP in the cytosol. 4-methyl-hexanoyl-ACP:malonyl-[acyl-carrier-protein] C-acyltransferase (decarboxylating) (EC 2.3.1.0), encoded by 47715__SBML_DOTiSBML_DOT__peg_._1067 and 47715__SBML_DOTiSBML_DOT__peg_._1072.
- NADPH + H+ + 6-methyl-3-oxo-octanoyl-ACP -> NADP + 6-methyl-3-hydroxy-octanoyl-ACP in the cytosol. 6-methyl-3-oxo-octanoyl-ACP:NADP+ oxidoreductase (EC 1.1.1.0), no gene assigned.
- 6-methyl-3-hydroxy-octanoyl-ACP -> H2O + 6-methyl-trans-oct-2-enoyl-ACP in the cytosol. 6-methyl-3-hydroxy-octanoyl-ACP hydro-lyase (EC 4.2.1.0), no gene assigned.
- NADH + H+ + 6-methyl-trans-oct-2-enoyl-ACP -> NAD + 6-methyl-octanoyl-ACP in the cytosol. 6-methyl-trans-oct-2-enoyl-ACP:NAD+ oxidoreductase (A-specific) (EC 1.3.1.0), no gene assigned.
- Malonyl-acyl-carrierprotein- + 6-methyl-octanoyl-ACP -> CO2 + ACP + 8-methyl-3-oxo-decanoyl-ACP in the cytosol. 6-methyl-octanoyl-ACP:malonyl-[acyl-carrier-protein] C-acyltransferase (decarboxylating) (EC 2.3.1.0), encoded by 47715__SBML_DOTiSBML_DOT__peg_._1067 and 47715__SBML_DOTiSBML_DOT__peg_._1072.
- NADPH + H+ + 8-methyl-3-oxo-decanoyl-ACP -> NADP + 8-methyl-3-hydroxy-decanoyl-ACP in the cytosol. 8-methyl-3-oxo-decanoyl-ACP:NADP+ oxidoreductase (EC 1.1.1.0), no gene assigned.
- 8-methyl-3-hydroxy-decanoyl-ACP -> H2O + 8-methyl-trans-dec-2-enoyl-ACP in the cytosol. 8-methyl-3-hydroxy-decanoyl-ACP hydro-lyase (EC 4.2.1.0), no gene assigned.
- NADH + H+ + 8-methyl-trans-dec-2-enoyl-ACP -> NAD + 8-methyl-decanoyl-ACP in the cytosol. 8-methyl-trans-dec-2-enoyl-ACP:NAD+ oxidoreductase (A-specific) (EC 1.3.1.0), no gene assigned.
- Malonyl-acyl-carrierprotein- + 8-methyl-decanoyl-ACP -> CO2 + ACP + 10-methyl-3-oxo-dodecanoyl-ACP in the cytosol. 8-methyl-decanoyl-ACP:malonyl-[acyl-carrier-protein] C-acyltransferase (decarboxylating) (EC 2.3.1.0), encoded by 47715__SBML_DOTiSBML_DOT__peg_._1067 and 47715__SBML_DOTiSBML_DOT__peg_._1072.
- NADPH + H+ + 10-methyl-3-oxo-dodecanoyl-ACP -> NADP + 10-methyl-3-hydroxy-dodecanoyl-ACP in the cytosol. 10-methyl-3-oxo-dodecanoyl-ACP:NADP+ oxidoreductase (EC 1.1.1.0), no gene assigned.
- 10-methyl-3-hydroxy-dodecanoyl-ACP -> H2O + 10-methyl-trans-dodec-2-enoyl-ACP in the cytosol. 10-methyl-3-hydroxy-dodecanoyl-ACP hydro-lyase (EC 4.2.1.0), no gene assigned.
- NADPH + H+ + 10-methyl-trans-dodec-2-enoyl-ACP -> NADP + 10-methyl-dodecanoyl-ACP in the cytosol. 10-methyl-trans-dodec-2-enoyl-ACP:NADP+ oxidoreductase (A-specific) (EC 1.3.1.0), no gene assigned.
- Malonyl-acyl-carrierprotein- + 10-methyl-dodecanoyl-ACP -> CO2 + ACP + 12-methyl-3-oxo-tetra-decanoyl-ACP in the cytosol. 10-methyl-dodecanoyl-ACP:malonyl-[acyl-carrier-protein] C-acyltransferase (decarboxylating) (EC 2.3.1.0), encoded by 47715__SBML_DOTiSBML_DOT__peg_._1067 and 47715__SBML_DOTiSBML_DOT__peg_._1072.
- NADPH + H+ + 12-methyl-3-oxo-tetra-decanoyl-ACP -> NADP + 12-methyl-3-hydroxy-tetra-decanoyl-ACP in the cytosol. 12-methyl-3-oxo-tetra-decanoyl-ACP:NADP+ oxidoreductase (EC 1.1.1.0), no gene assigned.
- 12-methyl-3-hydroxy-tetra-decanoyl-ACP -> H2O + 12-methyl-trans-tetra-dec-2-enoyl-ACP in the cytosol. 12-methyl-3-hydroxy-tetra-decanoyl-ACP hydro-lyase (EC 4.2.1.0), no gene assigned.
- NADPH + H+ + 12-methyl-trans-tetra-dec-2-enoyl-ACP -> NADP + 12-methyl-tetra-decanoyl-ACP in the cytosol. 12-methyl-trans-tetra-dec-2-enoyl-ACP:NADP+ oxidoreductase (A-specific) (EC 1.3.1.0), no gene assigned.
- Malonyl-acyl-carrierprotein- + 12-methyl-tetra-decanoyl-ACP -> CO2 + ACP + 14-methyl-3-oxo-hexa-decanoyl-ACP in the cytosol. 12-methyl-tetra-decanoyl-ACP:malonyl-[acyl-carrier-protein] C-acyltransferase (decarboxylating) (EC 2.3.1.0), encoded by 47715__SBML_DOTiSBML_DOT__peg_._1067 and 47715__SBML_DOTiSBML_DOT__peg_._1072.
- NADPH + H+ + 14-methyl-3-oxo-hexa-decanoyl-ACP -> NADP + 14-methyl-3-hydroxy-hexa-decanoyl-ACP in the cytosol. 14-methyl-3-oxo-hexa-decanoyl-ACP:NADP+ oxidoreductase (EC 1.1.1.0), no gene assigned.
- 14-methyl-3-hydroxy-hexa-decanoyl-ACP -> H2O + 14-methyl-trans-hexa-dec-2-enoyl-ACP in the cytosol. 14-methyl-3-hydroxy-hexa-decanoyl-ACP hydro-lyase (EC 4.2.1.0), no gene assigned.
- NADPH + H+ + 14-methyl-trans-hexa-dec-2-enoyl-ACP -> NADP + 14-methyl-hexa-decanoyl-ACP in the cytosol. 14-methyl-trans-hexa-dec-2-enoyl-ACP:NADP+ oxidoreductase (A-specific) (EC 1.3.1.0), no gene assigned.
- -> DNA replication in the cytosol. DNA replication, encoded by (47715__SBML_DOTiSBML_DOT__peg_._1876 or 47715__SBML_DOTiSBML_DOT__peg_._735 or 47715__SBML_DOTiSBML_DOT__peg_._737) and 47715__SBML_DOTiSBML_DOT__peg_._1272 and 47715__SBML_DOTiSBML_DOT__peg_._1278 and 47715__SBML_DOTiSBML_DOT__peg_._1457 and 47715__SBML_DOTiSBML_DOT__peg_._1478 and 47715__SBML_DOTiSBML_DOT__peg_._1564 and 47715__SBML_DOTiSBML_DOT__peg_._1637 and 47715__SBML_DOTiSBML_DOT__peg_._2261 and 47715__SBML_DOTiSBML_DOT__peg_._2279 and 47715__SBML_DOTiSBML_DOT__peg_._2286 and 47715__SBML_DOTiSBML_DOT__peg_._2287 and 47715__SBML_DOTiSBML_DOT__peg_._2297 and 47715__SBML_DOTiSBML_DOT__peg_._2318 and 47715__SBML_DOTiSBML_DOT__peg_._2326 and 47715__SBML_DOTiSBML_DOT__peg_._2327 and 47715__SBML_DOTiSBML_DOT__peg_._739 and 47715__SBML_DOTiSBML_DOT__peg_._740 and 47715__SBML_DOTiSBML_DOT__peg_._743 and 47715__SBML_DOTiSBML_DOT__peg_._744.
- ATP + Guanidinoethyl methyl phosphate <-> ADP + H+ + N'-Phosphoguanidinoethyl methyl phosphate in the cytosol. ATP:guanidinoethyyl-methyl-phosphate phosphotransferase (EC 2.7.3.7), encoded by 47715__SBML_DOTiSBML_DOT__peg_._896.
- ATP + H+ + ribose-5-phosphate <-> ADP + Ribose 1,5-bisphosphate in the cytosol. ATP:D-ribose-5-phosphate 1-phosphotransferase (EC 2.7.1.18), encoded by 47715__SBML_DOTiSBML_DOT__peg_._1806.
- 24 UDP-glucose + Isopentadecanoyllipoteichoic acid (n=24), linked, unsubstituted <-> 24 UDP + Isopentadecanoyllipoteichoic acid (n=24), linked, glucose substituted in the cytosol. isopentadecanoyl-lipoteichoic acid synthesis (n=24), linked, glucose substituted (EC 2.4.1.52), encoded by 47715__SBML_DOTiSBML_DOT__peg_._226 or 47715__SBML_DOTiSBML_DOT__peg_._227 or 47715__SBML_DOTiSBML_DOT__peg_._991 or 47715__SBML_DOTiSBML_DOT__peg_._992.
- CMP-N-acetylneuraminate + GT1a <-> CMP + H+ + GQ1 in the cytosol. rxn03463 (EC 2.4.99.8), encoded by 47715__SBML_DOTiSBML_DOT__peg_._1487.
- Neu5Ac + GT1b <-> H2O + GQ1 in the cytosol. Acylneuraminyl hydrolase (EC 3.2.1.18), encoded by 47715__SBML_DOTiSBML_DOT__peg_._1357 or 47715__SBML_DOTiSBML_DOT__peg_._2023.
- H2O + LACT <-> D-Glucose + Galactose in the cytosol. Lactose galactohydrolase (EC 3.2.1.108, 3.2.1.23), encoded by 47715__SBML_DOTiSBML_DOT__peg_._232 or 47715__SBML_DOTiSBML_DOT__peg_._232.
- H2O + Maltopentaose <-> D-Glucose + Maltotetraose in the cytosol. Maltodextrin glucosidase (maltopentaose), encoded by 47715__SBML_DOTiSBML_DOT__peg_._800.
- 2 H+ + 2 Glucose-1-phosphate <-> D-Glucose + D-glucose-1,6-biphosphate in the cytosol. D-Glucose-1-phosphate:D-glucose-1-phosphate 6-phosphotransferase (EC 2.7.1.41), encoded by 47715__SBML_DOTiSBML_DOT__peg_._689 or 47715__SBML_DOTiSBML_DOT__peg_._785.
- H2O + Maltohexaose <-> D-Glucose + Maltopentaose in the cytosol. Maltodextrin glucosidase (maltohexaose), encoded by 47715__SBML_DOTiSBML_DOT__peg_._800.
- H2O + Maltotetraose <-> D-Glucose + Amylotriose in the cytosol. Maltodextrin glucosidase (maltotetraose), encoded by 47715__SBML_DOTiSBML_DOT__peg_._800.
- D-Glucose <-> D-Fructose in the cytosol. D-glucose aldose-ketose-isomerase (EC 5.3.1.5), encoded by 47715__SBML_DOTiSBML_DOT__peg_._1837 or 47715__SBML_DOTiSBML_DOT__peg_._1902.
- H2O + Maltoheptaose <-> D-Glucose + Maltohexaose in the cytosol. Maltodextrin glucosidase (maltoheptaose), encoded by 47715__SBML_DOTiSBML_DOT__peg_._800.
- H2O + alpha-Methyl-D-glucoside <-> D-Glucose + Methanol in the cytosol. beta-glucosidase (methyl-alpha-D-glucoside) (EC 3.2.1.21), encoded by 47715__SBML_DOTiSBML_DOT__peg_._1357 or 47715__SBML_DOTiSBML_DOT__peg_._2023.
- H2O + beta-Methylglucoside <-> D-Glucose + Methanol in the cytosol. beta-glucosidase (EC 3.2.1.21), encoded by 47715__SBML_DOTiSBML_DOT__peg_._1357 or 47715__SBML_DOTiSBML_DOT__peg_._2023.
- H2O + GA1 <-> Galactose + GA2 in the cytosol. Gal-beta1->3GalNAc-beta1->4Gal-beta1->4Glc-beta1->1'Cer galactohydrolase (EC 3.2.1.23), encoded by 47715__SBML_DOTiSBML_DOT__peg_._232.
- H2O + GM2 <-> Neu5Ac + GA2 in the cytosol. rxn06752 (EC 3.2.1.18), encoded by 47715__SBML_DOTiSBML_DOT__peg_._1357 or 47715__SBML_DOTiSBML_DOT__peg_._2023.
- Neu5Ac + LacCer <-> H2O + GM3 in the cytosol. rxn06394 (EC 3.2.1.18), encoded by 47715__SBML_DOTiSBML_DOT__peg_._1357 or 47715__SBML_DOTiSBML_DOT__peg_._2023.
- H2O + GT1b <-> Neu5Ac + GD1b in the cytosol. rxn03467 (EC 3.2.1.18), encoded by 47715__SBML_DOTiSBML_DOT__peg_._1357 or 47715__SBML_DOTiSBML_DOT__peg_._2023.
- Neu5Ac + GM1 <-> H2O + GD1a in the cytosol. rxn06760 (EC 3.2.1.18), encoded by 47715__SBML_DOTiSBML_DOT__peg_._1357 or 47715__SBML_DOTiSBML_DOT__peg_._2023.
- CMP-N-acetylneuraminate + GD1a <-> CMP + H+ + GT1b in the cytosol. rxn03185 (EC 2.4.99.8), encoded by 47715__SBML_DOTiSBML_DOT__peg_._1487.
- CMP-N-acetylneuraminate + GM1 <-> CMP + H+ + GD1b in the cytosol. rxn06759 (EC 2.4.99.8), encoded by 47715__SBML_DOTiSBML_DOT__peg_._1487.
- ATP + Nucleoside phosphate <-> ADP + NDP in the cytosol. ATP:nucleoside-phosphate phosphotransferase (EC 2.7.4.4), encoded by 47715__SBML_DOTiSBML_DOT__peg_._1481.
- 24 ATP + 24 D-Alanine + Myristoyllipoteichoic acid (n=24), linked, unsubstituted -> 24 PPi + 24 AMP + 50 H+ + Myristoyllipoteichoic acid (n=24), linked, D-alanine substituted in the cytosol. myristoyl-lipoteichoic acid synthesis (n=24), unlinked, D-alanine substituted, encoded by 47715__SBML_DOTiSBML_DOT__peg_._52.